Pathway: Two-component system - Salmonella enterica subsp. enterica serovar Bovismorbificans
KEGG pathway senb02020
Organism: Salmonella enterica subsp. enterica serovar Bovismorbificans (Prokaryotes > Bacteria > Enterobacteria > Salmonella)
Genes are placed on KEGG's reference pathway by orthology. The organism may not use every step.
Class: Environmental Information Processing > Signal transduction

[Interactions and regulation (reference wiring, genes placed by orthology)]
- Orthophosphate is linked to phoR (relation type not given).
- phoR activates phoB by phosphorylation.
- Nitrate/Nitrite is linked to BN855_18190 [narX] and BN855_25650 [narQ] (relation type not given).
- BN855_18190 [narX] activates narL by phosphorylation.
- narL represses expression of frdA, frdB, frdC and BN855_44150 [frdD].
- narL induces expression of narG/BN855_16240 [narG], narY/narH, narW/narJ, narV/narI, fdnG, fdnH and BN855_16140 [fdnI].
- BN855_25650 [narQ] activates BN855_23270 [narP] and narL by phosphorylation.
- BN855_23270 [narP] induces expression of fdnG, fdnH and BN855_16140 [fdnI].
- Magnesium cation is linked to BN855_12560 [phoQ] (relation type not given).
- BN855_12560 [phoQ] activates BN855_12570 [phoP] by phosphorylation.
- BN855_12570 [phoP] induces expression of SBOV47961/BN855_12730 [pagC], pagO, pagD, BN855_24800 [pgtE] and BN855_43960 [phoN].
- Polymyxin B is linked to BN855_12560 [phoQ] (relation type not given).
- Potassium cation is linked to BN855_35800 [envZ] (relation type not given).
- BN855_35800 [envZ] activates BN855_35810 [ompR] by phosphorylation.
- BN855_35810 [ompR] induces expression of BN855_23480 [ompC] and BN855_9410 [ompF].
- D-Glucose 6-phosphate is linked to uhpC/BN855_22880 [uhpC] (relation type not given).
- uhpC/BN855_22880 [uhpC] activates uhpB.
- uhpB activates uhpA by phosphorylation.
- uhpA induces expression of uhpT.
- BN855_15080 [rstB] activates BN855_15130 [rstA] by phosphorylation.
- BN855_41330 [cpxA] activates cpxR by phosphorylation.
- cpxR induces expression of degP and yqjB.
- yqjB activates BN855_35800 [envZ].
- BN855_46620 [creC] activates BN855_46610 [creB] by phosphorylation.
- D-Glucose is linked to the complex of BN855_23520 [rcsC] + rcsF (relation type not given).
- The complex of BN855_23520 [rcsC] + rcsF activates BN855_23500 [rcsD] by phosphorylation.
- BN855_23500 [rcsD] activates the complex of rcsA + rcsB by phosphorylation.
- BN855_20350 [sdiA] activates uvrY.
- csrA induces expression of BN855_30180 [barA].
- BN855_30180 [barA] activates uvrY by phosphorylation.
- Fe3+ is linked to BN855_43660 [basS] (relation type not given).
- BN855_43660 [basS] activates BN855_43670 [basR] by phosphorylation.
- BN855_43670 [basR] induces expression of BN855_23780 [arnB].
- BN855_22200 [baeS] activates BN855_22210 [baeR] by phosphorylation.
- BN855_22210 [baeR] induces expression of BN855_22190 [mdtD] and acrD.
- BN855_22210 [baeR] represses expression of BN855_22160 [mdtA], yegN and BN855_22180 [mdtC].
- Trimethylamine N-oxide is linked to torS (relation type not given).
- torS activates torR by phosphorylation.
- torR induces expression of BN855_39110 [torC], torA and BN855_39090 [torD].
- L-Noradrenaline/L-Adrenaline activates BN855_32570 [qseC].
- BN855_32570 [qseC] activates BN855_32560 [qseB] by phosphorylation.
- BN855_32560 [qseB] induces expression of fliC/flaG, BN855_20410 [fliA], BN855_20110 [motA], flhD and flhC.
- Potassium cation activates BN855_6910 [kdpD].
- BN855_6910 [kdpD] activates kdpE by phosphorylation.
- kdpE induces expression of kdpA, BN855_6930 [kdpB], kdpC and BN855_6950 [kdpF].
- Ubiquinone/Menaquinone/2-Demethylmenaquinone inhibits BN855_34060 [arcB].
- BN855_34060 [arcB] activates arcA by phosphorylation.
- BN855_28190 [tctE] activates BN855_28200 [tctD] by phosphorylation.
- BN855_28200 [tctD] induces expression of BN855_28230 [tctA], BN855_28220 [tctB] and BN855_28210 [tctC].
- glnD activates BN855_26510 [glnB].
- BN855_26510 [glnB] activates glnL.
- glnL activates ntrC by phosphorylation.
- ntrC induces expression of glnA.
- Zinc cation/Lead is linked to hydH (relation type not given).
- hydH activates BN855_42400 [zraR] by phosphorylation.
- BN855_42400 [zraR] induces expression of BN855_42380 [zraP].
- Nitrogen is linked to glnL (relation type not given).
- pgtC activates BN855_24820 [pgtB].
- BN855_24820 [pgtB] activates BN855_24810 [pgtA] by phosphorylation.
- BN855_24810 [pgtA] induces expression of BN855_24860 [pgtP].
- L-Noradrenaline/L-Adrenaline is linked to BN855_32570 [qseC] (relation type not given).
- BN855_32570 [qseC] indirectly activates yfhK.
- yfhK activates the complex of BN855_26520 [glrR] + BN855_33980 [rpoN] by phosphorylation.
- The complex of BN855_20090 [cheA] + BN855_32960 [aer] group (BN855_32960 [aer], BN855_46050 [tsr], BN855_20060 [tar], BN855_32950 [tar], BN855_16720 [trg], BN855_32290 [mcp], BN855_36520 [mcp]) + BN855_20080 [cheW] activates BN855_20030 [cheY], cheB and cheV by phosphorylation.
- cheB inhibits BN855_32960 [aer] group by demethylation.
- cheR activates BN855_32960 [aer] group by methylation.
- Citrate is linked to citA/BN855_6180 [dpiB] (relation type not given).
- citA/BN855_6180 [dpiB] activates citB/BN855_6190 [dpiA] by phosphorylation.
- citB/BN855_6190 [dpiA] induces expression of citC/BN855_590 [citC], citD2/citD, citE2/citE, citF/citF2, citX/citX2, citG/citG2 and citT.
- Fumarate is linked to BN855_43790 [dcuS] (relation type not given).
- BN855_43790 [dcuS] activates BN855_43780 [dcuR] by phosphorylation.
- BN855_43780 [dcuR] induces expression of BN855_36770 [dcuB]/BN855_43760 [dcuB].
- Tetrathionate is linked to BN855_14240 [ttrS] (relation type not given).
- BN855_14240 [ttrS] activates BN855_14250 [ttrR] by phosphorylation.
- BN855_14250 [ttrR] induces expression of BN855_14210 [ttrA], ttrB and ttrC.
- BN855_14310 [ssrA] activates BN855_14300 [ssrB] by phosphorylation.
- BN855_14300 [ssrB] induces expression of BN855_14310 [ssrA] and BN855_14300 [ssrB].
- Pyruvate activates BN855_22500 [btsS].
- BN855_22500 [btsS] activates BN855_22490 [btsR] by phosphorylation.
- BN855_22490 [btsR] induces expression of BN855_46040 [btsT].
- BN855_11310 [flgM] inhibits BN855_20410 [fliA].

[Genes]
- phoR (BN855_3940): phosphate regulon sensor protein PhoR [K07636; EC 2.7.13.3]
- phoB (BN855_3930): phosphate regulon transcriptional regulatory protein PhoB [K07657]
- BN855_39430: periplasmic phosphate-binding protein [K02040]
- BN855_12560: sensor protein PhoQ [K07637; EC 2.7.13.3]
- BN855_12570: transcriptional regulatory protein PhoP [K07660]
- BN855_12730: virulence membrane protein PagC [K07804]
- SBOV47961 (BN855_p300): hypothetical protein [K07804]
- pagO (BN855_19380): PhoPQ-activated gene; predicted integral membrane protein [K07790]
- pagD (BN855_12710): PhoP regulated [K07805]
- BN855_24800: protease 7 [K08477; EC 3.4.21.-]
- BN855_43960: putative acid phosphatase [K09474; EC 3.1.3.2]
- BN855_35800: hypothetical protein [K07638; EC 2.7.13.3]
- BN855_35810: hypothetical protein [K07659]
- BN855_23480: hypothetical protein [K09475]
- BN855_9410: outer membrane protein F precursor [K09476]
- BN855_41330: sensor protein CpxA [K07640; EC 2.7.13.3]
- cpxR (BN855_41340): response reguator in two-component regulatory system with CpxA, regulates expression of protein folding and degrading factors (OmpR family) [K07662]
- yqjB (BN855_33080): putative outer membrane protein [K25864]
- BN855_15080: sensor protein RstB [K07639; EC 2.7.13.3]
- BN855_15130: transcriptional regulatory protein RstA [K07661]
- degP (BN855_2250): protease Do [K04771; EC 3.4.21.107]
- BN855_46620: sensor protein CreC [K07641; EC 2.7.13.3]
- BN855_46610: putative two-component response regulator [K07663]
- BN855_22200: hypothetical protein [K07642; EC 2.7.13.3]
- BN855_22210: hypothetical protein [K07664]
- BN855_22160: multidrug resistance protein MdtA [K07799]
- yegN (BN855_22170): putative outer membrane receptor [K07788]
- BN855_22180: hypothetical protein [K07789]
- BN855_22190: inner membrane transport protein YieO [K18326]
- acrD (BN855_25660): acriflavine resistance protein D [K18324]
- BN855_43660: sensor protein BasS/pmrB [K07643; EC 2.7.13.3]
- BN855_43670: transcriptional regulatory protein BasR/pmrA [K07771]
- BN855_23780: hypothetical protein [K07806; EC 2.6.1.87]
- BN855_32570: sensor protein QseC [K07645; EC 2.7.13.3]
- BN855_32560: transcriptional regulatory protein QseB [K07666]
- flhD (BN855_20130): flagellar transcriptional activator FlhD [K02403]
- flhC (BN855_20120): regulator of flagellar biosynthesis, acts on class 2 operons [K02402]
- fliC (BN855_20430): flagellin [K02406]
- flaG (BN855_28040): flagellin [K02406]
- BN855_20410: RNA polymerase sigma factor for flagellar operon [K02405]
- BN855_20110: hypothetical protein [K02556]
- BN855_6910: sensor protein KdpD [K07646; EC 2.7.13.3]
- kdpE (BN855_6900): KDP operon transcriptional regulatory protein [K07667]
- kdpA (BN855_6940): K+-transporting ATPase, A subunit [K01546]
- BN855_6930: hypothetical protein [K01547; EC 7.2.2.6]
- kdpC (BN855_6920): potassium-transporting ATPase C chain [K01548]
- BN855_6950: hypothetical protein [K01545]
- torS (BN855_39140): tmao reductase system sensor tors [K07647; EC 2.7.13.3]
- torR (BN855_39120): response regulator in multi-component regualtory system wtih TorS (sensory kinase) and TorT (periplasmic sensor), regulates tor operon (TorR family) [K07772]
- BN855_39110: hypothetical protein [K03532]
- torA (BN855_39100): trimethylamine N-oxide reductase subunit [K07811; EC 1.7.2.3]
- BN855_39090: chaperone protein TorD [K03533]
- BN855_34060: hypothetical protein [K07648; EC 2.7.13.3]
- arcA (BN855_46710): aerobic respiration control protein ArcA [K07773]
- BN855_28190: tricarboxylic transport: regulatory protein [K07649; EC 2.7.13.3]
- BN855_28200: transcriptional regulatory protein TctD [K07774]
- BN855_28230: putative membrane protein [K07793]
- BN855_28220: tricarboxylic transport [K07794]
- BN855_28210: tricarboxylic transport [K07795]
- BN855_39270: chromosomal replication initiator protein [K02313]
- pdgL (BN855_16460): Periplasmic dipeptidase [K08641; EC 3.4.13.22]
- BN855_28100: TonB dependent outer membrane siderophore receptor protein [K19611]
- fepA (BN855_5770): outer membrane porin, receptor for ferric enterobactin (enterochelin) and colicins B and D [K19611]
- citA (BN855_550): sensor kinase DpiB [K07700; EC 2.7.13.3]
- BN855_6180: sensor kinase DpiB [K07700; EC 2.7.13.3]
- citB (BN855_540): transcriptional regulatory protein CitB [K07702]
- BN855_6190: hypothetical protein [K07702]
- BN855_590: hypothetical protein [K01910; EC 6.2.1.22]
- citC (BN855_6170): [citrate (pro-3S)-lyase] ligase [K01910; EC 6.2.1.22]
- citD2 (BN855_600): citrate lyase acyl carrier protein [K01646]
- citD (BN855_6160): citrate lyase acyl carrier protein [K01646]
- citE2 (BN855_610): citrate (pro-3S)-lyase, beta subunit [K01644; EC 4.1.3.34]
- citE (BN855_6150): citrate (pro-3S)-lyase, beta subunit [K01644; EC 4.1.3.34]
- citF (BN855_6140): citrate lyase, alpha subunit [K01643; EC 2.8.3.10]
- citF2 (BN855_620): citrate lyase alpha chain [K01643; EC 2.8.3.10]
- citX (BN855_6130): holo-ACP synthase CitX [K05964; EC 2.7.7.61]
- citX2 (BN855_630): citx protein [K05964; EC 2.7.7.61]
- citG (BN855_6120): triphosphoribosyl-dephospho-CoA synthase CitG [K05966; EC 2.4.2.52]
- citG2 (BN855_640): triphosphoribosyl-dephospho-CoA synthase CitG [K05966; EC 2.4.2.52]
- citT (BN855_6110): DASS family, citrate:succinate transport (antiport) protein [K09477]
- BN855_43790: sensor protein DcuS [K07701; EC 2.7.13.3]
- BN855_43780: response regulator [K07703]
- BN855_36770: anaerobic C4-dicarboxylate transporter DcuA [K07792]
- BN855_43760: hypothetical protein [K07792]
- sfcA (BN855_16120): NAD-linked malate dehydrogenase [K00027; EC 1.1.1.38]
- BN855_22500: sensor histidine kinase [K27882; EC 2.7.13.3]
- BN855_22490: DNA-binding response regulator [K27883]
- BN855_46040: hypothetical protein [K23676]
- yhjX (BN855_26640): putative permease [K08177]
- BN855_18190: nitrate/nitrite sensor protein NarX [K07673; EC 2.7.13.3]
- narL (BN855_18200): nitrate/nitrite response regulator protein NarL [K07684]
- BN855_25650: nitrate/nitrite sensor protein NarQ [K07674; EC 2.7.13.3]
- BN855_23270: nitrate/nitrite response regulator protein NarP [K07685]
- BN855_16240: nitrate reductase, alpha subunit [K00370; EC 1.7.5.1, 1.7.99.-]
- narG (BN855_18170): nitrate reductase 1, alpha subunit [K00370; EC 1.7.5.1, 1.7.99.-]
- narY (BN855_16250): respiratory nitrate reductase 2 beta chain [K00371; EC 1.7.5.1, 1.7.99.-]
- narH (BN855_18160): nitrate reductase 1, FeS (beta) subunit [K00371; EC 1.7.5.1, 1.7.99.-]
- narV (BN855_16270): nitrate reductase 2, gamma subunit [K00374; EC 1.7.5.1, 1.7.99.-]
- narI (BN855_18140): respiratory nitrate reductase, gamma subunit [K00374; EC 1.7.5.1, 1.7.99.-]
- narW (BN855_16260): nitrate reductase molybdenum cofactor assembly chaperone 2 [K00373]
- narJ (BN855_18150): nitrate reductase molybdenum cofactor assembly chaperone 1 [K00373]
- fdnG (BN855_16160): putative molybdopterin oxidoreductases,pseudogene [K08348; EC 1.17.5.3]
- fdnH (BN855_16150): formate dehydrogenase, nitrate-inducible,iron-sulfur subunit [K08349]
- BN855_16140: formate dehydrogenase, gamma subunit [K08350]
- frdA (BN855_44180): fumarate reductase, anaerobic, flavoprotein subunit [K00244; EC 1.3.5.1]
- frdB (BN855_44170): fumarate reductase, iron-sulfur protein [K00245; EC 1.3.5.1]
- frdC (BN855_44160): fumarate reductase complex subunit C; membrane anchor polypeptide [K00246]
- BN855_44150: fumarate reductase subunit D [K00247]
- BN855_22880: regulatory protein UhpC [K07783]
- uhpC (BN855_38800): regulatory protein UhpC [K07783]
- uhpB (BN855_38810): sensory histidine kinase in two-component regulatory sytem with UhpA [K07675; EC 2.7.13.3]
- uhpA (BN855_38820): transcriptional regulatory protein UhpA [K07686]
- uhpT (BN855_38790): hexose phosphate transport protein [K07784]
- rcsF (BN855_2600): exopolysaccharide synthesis regulator RcsF [K06080]
- BN855_23520: hybrid sensory kinase in two-component regulatory system with RcsB and YojN, partial, conserved [K07677; EC 2.7.13.3]
- BN855_23500: Hpt domain protein [K07676; EC 2.7.13.3]
- rcsA (BN855_20670): colanic acid capsular biosynthesis activation protein A [K07781]
- rcsB (BN855_23510): capsular synthesis regulator component B [K07687]
- BN855_30180: signal transduction histidine-protein kinase BarA [K07678; EC 2.7.13.3]
- uvrY (BN855_20320): response regulator UvrY [K07689]
- BN855_20350: hypothetical protein [K07782]
- csrA (BN855_28620): carbon storage regulator [K03563]
- BN855_5480: fimbriae Z protein [K07688]
- stiB (BN855_1890): chaperone protein FimC [K07346]
- bcfB (BN855_230): chaperone protein FimC [K07346]
- BN855_37210: hypothetical protein [K07346]
- BN855_46670: pili assembly chaperone [K07346]
- stiC (BN855_1880): outer membrane usher protein FimD [K07347]
- stcC (BN855_22400): putative outer membrane protein [K07347]
- bcfC (BN855_240): outer membrane usher protein FimD [K07347]
- safC (BN855_2910): outer-membrane fimbrial usher protein [K07347]
- stbC (BN855_3290): outer membrane fimbrial usher protein [K07347]
- BN855_37200: outer membrane usher protein FimD [K07347]
- BN855_46660: outer membrane usher protein SfmD [K07347]
- glnD (BN855_2300): protein-P-II uridylyltransferase [K00990; EC 2.7.7.59]
- BN855_26510: nitrogen regulatory protein P-II [K04751]
- glnL (BN855_40720): Two-component system sensory histidine kinase [K07708; EC 2.7.13.3]
- ntrC (BN855_40710): nitrogen regulation protein NR [K07712]
- glnA (BN855_40730): glutamine synthetase [K01915; EC 6.3.1.2]
- hydH (BN855_42390): sensory kinase in two component regulatory system with HydG [K07709; EC 2.7.13.3]
- BN855_42400: transcriptional regulatory protein ZraR [K07713]
- BN855_42380: possible exported protein STY3713 [K07803]
- BN855_30840: acetyl-CoA acetyltransferase [K00626; EC 2.3.1.9]
- pgtC (BN855_24830): Phosphoglycerate transport: protein for signal transmission [K08478]
- BN855_24820: hypothetical protein [K08475; EC 2.7.13.3]
- BN855_24810: phosphoglycerate transport system transcriptional regulatory proteinpgtA [K08476]
- BN855_24860: phosphoglycerate transport: transporter [K11382]
- dctA (BN855_36930): C4-dicarboxylate transport protein [K11103]
- BN855_33980: hypothetical protein [K03092]
- yfhK (BN855_26540): putative sensory kinase in regulatory system [K07711; EC 2.7.13.3]
- BN855_26520: transcriptional regulatory protein ZraR [K07715]
- mbhS (BN855_15800): putative hydrogenase-1 small subunit [K06282; EC 1.12.99.6]
- BN855_18430: hydrogenase-1 small chain [K06282; EC 1.12.99.6]
- hypO (BN855_32260): putative Ni/Fe hydrogenases, small subunit [K06282; EC 1.12.99.6]
- mbhL (BN855_15790): putative hydrogenase-1 large subunit [K06281; EC 1.12.99.6]
- BN855_18440: hydrogenase-1 large chain (nifE hydrogenase), STY1914 [K06281; EC 1.12.99.6]
- hybC (BN855_32230): hydrogenase-2, large subunit [K06281; EC 1.12.99.6]
- cybH (BN855_15780): Ni/Fe-hydrogenase, B-type cytochrome subunit [K03620]
- cybH2 (BN855_18450): putative Ni/Fe-hydrogenase 1 b-type cytochrome subunit [K03620]
- cheR (BN855_20050): chemotaxis protein methyltransferase CheR [K00575; EC 2.1.1.80]
- BN855_32290: hypothetical protein [K03406]
- BN855_36520: methyl-accepting chemotaxis protein I [K03406]
- BN855_46050: methyl-accepting chemotaxis protein I [K05874]
- BN855_20060: methyl-accepting chemotaxis protein II [K05875]
- BN855_32950: Unknown [K05875]
- BN855_16720: methyl-accepting chemotaxis protein III [K05876]
- BN855_32960: Unknown [K03776]
- BN855_20080: purine binding chemotaxis protein [K03408]
- BN855_20090: hypothetical protein [K03407; EC 2.7.13.3]
- BN855_20030: chemotaxis protein CheY [K03413]
- cheB (BN855_20040): chemotaxis response regulator protein-glutamate methylesterase CheB [K03412; EC 3.1.1.61, 3.5.1.44]
- cheV (BN855_23950): putative chemotaxis signal transduction protein [K03415]
- BN855_32480: trap transporter solute receptor, dctp family [K11688]
- BN855_37610: trap transporter solute receptor, dctp family [K11688]
- BN855_41280: trap dicarboxylate transporter, dctp subunit [K11688]
- BN855_32490: tripartite ATP-independent periplasmic [K11689]
- BN855_37590: 2,3-diketo-l-gulonate trap transporter small permease protein yiam [K11689]
- BN855_41270: trap dicarboxylate transporter, dctq subunit [K11689]
- BN855_32500: YgiK [K11690]
- BN855_37600: 2,3-diketo-l-gulonate trap transporter large permease protein yian [K11690]
- BN855_41260: hypothetical protein [K11690]
- BN855_14240: sensor-kinase [K13040; EC 2.7.13.3]
- BN855_14250: response regulator [K13041]
- BN855_14210: tetrathionate reductase complex, subunit A [K08357]
- ttrB (BN855_14230): tetrathionate reductase subunit B [K08358]
- ttrC (BN855_14220): tetrathionate reductase complex, subunit C [K08359]
- BN855_14310: hypothetical protein [K14978]
- BN855_14300: EsrB [K14979]
- gltL (BN855_6560): ABC superfamily (atp_bind), glutamate/aspartate transporter [K10004; EC 7.4.2.1]
- gltK (BN855_6570): glutamate/aspartate ABC transporter, permease protein GltK [K10002]
- gltJ (BN855_6580): glutamate/aspartate ABC transporter, permease protein GltJ [K10003]
- gltI (BN855_6590): glutamate/aspartate ABC transporter, periplasmic glutamate/aspartate-binding protein [K10001]
- crp (BN855_35450): catabolite gene activator [K10914]
- BN855_15670: thermolabile glutaminase [K01425; EC 3.5.1.2]
- BN855_18480: probable third cytochrome oxidase, subunit I [K00425; EC 7.1.1.7]
- BN855_3510: probable terminal oxidase subunit I [K00425; EC 7.1.1.7]
- cydA (BN855_7170): cytochrome d ubiquinol oxidase, subunit I [K00425; EC 7.1.1.7]
- BN855_18490: hypothetical protein [K00426; EC 7.1.1.7]
- cydB (BN855_3520): cytochrome D ubiquinol oxidase, subunit II [K00426; EC 7.1.1.7]
- cydB1 (BN855_7180): cytochrome d ubiquinol oxidase, subunit II [K00426; EC 7.1.1.7]
- BN855_7190: putative membrane protein, STY0788 [K00424; EC 7.1.1.7]
- BN855_32660: outer membrane protein TolC [K12340]
- wza (BN855_22070): putative polysaccharide export protein, outer membrane [K01991]
- wzb (BN855_22060): putative protein-tyrosine-phosphatase in colanic acid export [K25307; EC 3.1.3.48]
- BN855_22050: tyrosine-protein kinase wzc [K16692; EC 2.7.10.3]
- wecB (BN855_39980): UDP-N-acetyl glucosamine-2-epimerase [K01791; EC 5.1.3.14]
- BN855_39990: UDP-N-acetyl-D-mannosamine dehydrogenase [K02472; EC 1.1.1.336]
- BN855_7570: acyl-CoA thioester hydrolase YbgC [K01051; EC 3.1.1.11]
- BN855_11310: negative regulator of flagellin synthesis (anti-sigma factor) [K02398]
